One subsystem of ModelinRefCondition_udcpdp_c (bgoli/cbmpy-dev), a genome-scale metabolic model of an organism or community that the file does not name: 6 reactions.
The model file names no subsystems; reactions are grouped by the subsystem or pathway that their identifiers have in BiGG, VMH, KEGG or MetaCyc, so a group may be only a fragment of its pathway.

- H+ + L-Glutamate -> CO2 + 4-Aminobutanoate in the cytosol. Glutamate Decarboxylase (EC 4.1.1.15), no gene assigned.
- H2O + Nicotinamide adenine dinucleotide phosphate + L-Glutamate <-> H+ + Nicotinamide adenine dinucleotide phosphate - reduced + 2-Oxoglutarate + Ammonium in the cytosol. glutamate dehydrogenase (NADP) (EC 1.4.1.13, 1.4.1.3, 1.4.1.4), no gene assigned.
- H+ + Nicotinamide adenine dinucleotide - reduced + 2-Oxoglutarate + L-Glutamine -> Nicotinamide adenine dinucleotide + 2 L-Glutamate in the cytosol. glutamate synthase (NADH2) (EC 1.4.1.14), no gene assigned.
- ATP + L-Glutamate + Ammonium -> ADP + H+ + Phosphate + L-Glutamine in the cytosol. glutamine synthetase (EC 6.3.1.2), no gene assigned.
- H2O + L-Glutamine -> L-Glutamate + Ammonium in the cytosol. glutaminase (EC 1.4.1.13, 1.4.7.1, 3.5.1.2), no gene assigned.
- ATP + H2O + L-Glutamine + L-Glutamyl-tRNA(Gln) -> ADP + H+ + Phosphate + L-Glutamate + L-Glutaminyl-tRNA(Gln) in the cytosol. glutamyl-tRNA(Gln) amidotransferase (EC 6.3.5.7), no gene assigned.

Subsystem: Glutamate metabolism